One subsystem of KBase model GCF_000332115.1, a genome-scale metabolic model of Nonlabens dokdonensis DSW-6: 4 reactions and 5 genes.
The model file names no subsystems; reactions are grouped by the subsystem or pathway that their identifiers have in BiGG, VMH, KEGG or MetaCyc, so a group may be only a fragment of its pathway.

1. Cob(1)alamin transport via ABC system, EC 3.6.3.33
   H2O [cytosol] + ATP [cytosol] + Cbl [extracellular space] → ADP [cytosol] + Phosphate [cytosol] + H+ [cytosol] + Cbl [cytosol]
   Genes: DDD_RS15340 and DDD_RS13975

2. Na+/glutamate symport
   L-Glutamate [extracellular space] + Na+ [extracellular space] ⇌ L-Glutamate [cytosol] + Na+ [cytosol]
   Genes: DDD_RS14510

3. D-galactose transport in via proton symport
   H+ [extracellular space] + Galactose [extracellular space] ⇌ H+ [cytosol] + Galactose [cytosol]
   Genes: DDD_RS08895

4. manganese transport in via proton symport, EC 2.A.55.-.-
   Mn2+ [extracellular space] + H+ [extracellular space] → Mn2+ [cytosol] + H+ [cytosol]
   Genes: DDD_RS11930

Genes: DDD_RS15340, DDD_RS13975, DDD_RS14510, DDD_RS08895, DDD_RS11930

Subsystem: Transport, Inner Membrane